ModelinRefCondition_23dmphol_c (bgoli/cbmpy-dev): Carotenoid biosynthesis
Organism: an organism or community that the file does not name
13 reactions.
The model file names no subsystems; reactions are grouped by the subsystem or pathway that their identifiers have in BiGG, VMH, KEGG or MetaCyc, so a group may be only a fragment of its pathway.

1. Geranylgeranyl-diphosphate_geranylgeranyl-diphosphate geranylgeranyltransferase (PHYTES), EC 2.5.1.32, 2.5.1.99
   2 Geranylgeranyl diphosphate => Diphosphate + Prephytoene diphosphate  (cytosol)

2. prephytoene diphosphate_geranylgeranyl-diphosphategeranylgeranyltransferase (PHYTES2)
   Prephytoene diphosphate => Diphosphate + Phytoene  (cytosol)

3. Phytoene dehydrogenase (PHYTEDH1)
   NAD+ + Phytoene => H+ + NADH + Phytofluene  (cytosol)

4. Phytofluene dehydrogenase(2) (PHYTFDH2)
   NADP+ + Phytofluene => H+ + NADPH + zeta-Carotene  (cytosol)

5. zeta-carotene desaturase (ZCAROTDH1)
   H+ + O2 + NADPH + zeta-Carotene => 2 H2O + NADP+ + Neurosporene  (cytosol)

6. zeta-carotene desaturase(2) (ZCAROTDH2)
   H+ + O2 + NADPH + Neurosporene => 2 H2O + NADP+ + Lycopene  (cytosol)

7. Lycopene cyclase (LYCOPC), EC 5.5.1.19
   Lycopene => gamma-Carotene  (cytosol)

8. gamma carotene bcyclase (GCATENEC), EC 5.5.1.19
   gamma-Carotene => beta-Carotene  (cytosol)

9. beta-carotene ketolase (BCAROKE), EC 1.13.99, 1.14.99
   O2 + beta-Carotene => H2O + Echinenone  (cytosol)

10. beta-carotene hydroxylase (BCAROHX)
   H+ + O2 + NADPH + beta-Carotene => H2O + NADP+ + beta-Cryptoxanthin  (cytosol)

11. beta-carotene hydroxylase (BCAROHX2)
   H+ + O2 + NADPH + beta-Cryptoxanthin => H2O + NADP+ + Zeaxanthin  (cytosol)

12. Phytofluene dehydrogenase (PHYTFDH1)
   NAD+ + Phytofluene => H+ + NADH + zeta-Carotene  (cytosol)

13. Phytoene dehydrogenase(2) (PHYTEDH2)
   NADP+ + Phytoene => H+ + NADPH + Phytofluene  (cytosol)